Triacylglycerol Degradation TG(18:2(9Z,12Z)/18:1(9Z)/22:1(13Z)) (SMP0013079, PW013943)

Organism: Arabidopsis thaliana
Category: Metabolite Pathway / Metabolic

Description
In higher plants, the primary seed storage reserve is triacylglycerol rather than carbohydrates. Thus, triacylglycerol degradation is an important pathway from which plants obtain energy for growth. First, triacylglycerol lipase, an enzyme localized to the oil body (storage vacuole) membrane, catalyzes the conversion of a triglyceride into a 1,2-diglyceride. Second, the predicted enzyme diglyceride lipase (coloured orange in the image) is theorized to catalyze the conversion of a 1,2-diglyceride iinto a 2-acylglycerol. Third, a 2-acylglycerol is spontaneously converted into a 1-monoglyceride. Fourth, acylhydrolase catalyzes the conversion of a 1-monoglyceride into glycerol. Fifth, glycerol kinase catalyzes the conversion of glycerol into glycerol 3-phosphate. Sixth, glycerol-3-phosphate dehydrogenase (coloured dark green in the image), localized to the mitochondrial inner membrane, catalyzes the conversion of glycerol 3-phosphate into glycerone phosphate.

Reactions and transport
1. Water + TG(18:2(9Z,12Z)/18:1(9Z)/22:1(13Z)) => Hydrogen Ion + DG(18:2(9Z,12Z)/18:1(9Z)/0:0) + Erucic acid; catalyst: triacylglycerol lipase (SDP1); EC 3.1.1.3
2. Water + DG(18:2(9Z,12Z)/18:1(9Z)/0:0) => Linoleic acid + MG(0:0/18:1(9Z)/0:0) + Hydrogen Ion; catalyst: diglyceride lipase (?); EC 3.1.1.34/3.1.1.79
3. MG(0:0/18:1(9Z)/0:0) => MG(18:1(9Z)/0:0/0:0); spontaneous
4. Water + MG(18:1(9Z)/0:0/0:0) => Glycerol + Oleic acid + Hydrogen Ion; catalyst: acylhydrolase (DSEL); EC 3.1.1.23
5. Glycerol + Adenosine triphosphate <=> Adenosine diphosphate + Hydrogen Ion + Glycerol 3-phosphate; catalyst: glycerol kinase (NHO1); EC 2.7.1.30
6. Transport: Glycerol 3-phosphate [Cytosol] => Glycerol 3-phosphate [Mitochondrial Inner Membrane]; transporter: glycerol 3-phosphate transporter (?)
7. Glycerol 3-phosphate + an electron-transfer quinone => Glycerone phosphate + electron-transfer quinol; catalyst: glycerol-3-phosphate dehydrogenase (SDP6); EC 1.1.5.3

Linked pathways
diacylglycerol and triacylglycerol biosynthesis via TG(18:2(9Z,12Z)/18:1(9Z)/22:1(13Z))

Proteins
glycerol kinase (NHO1, Q9M8L4); acylhydrolase (DSEL, O49523); glycerol 3-phosphate transporter (?, Z0Z000); glycerol-3-phosphate dehydrogenase (SDP6, Q9SS48); diglyceride lipase (?, Z0Z000); triacylglycerol lipase (SDP1, Q9LZA6)

Metabolites
Adenosine diphosphate; Adenosine triphosphate; DG(18:2(9Z,12Z)/18:1(9Z)/0:0); Erucic acid; Glycerol; Glycerol 3-phosphate; Glycerone phosphate; Hydrogen Ion; Linoleic acid; MG(0:0/18:1(9Z)/0:0); MG(18:1(9Z)/0:0/0:0); Oleic acid; TG(18:2(9Z,12Z)/18:1(9Z)/22:1(13Z)); Water; an electron-transfer quinone; electron-transfer quinol

References
PMID 22303259, PMID 21477884, PMID 14756771, PMID 12586344, PMID 11130712, PMID 27862469, PMID 11130713